Folate Metabolism in an organism or community that the file does not name
Subsystem of 1234 (emmaatlls/git_repository_emma), a genome-scale metabolic model of an organism or community that the file does not name. It holds 15 reactions and 23 genes.
The model file names no subsystems; reactions are grouped by the subsystem or pathway that their identifiers have in BiGG, VMH, KEGG or MetaCyc, so a group may be only a fragment of its pathway.

1. Alkaline phosphatase  Dihydroneopterin, EC 3.1.3.1
   2-Amino-4-hydroxy-6-(erythro-1,2,3-trihydroxypropyl)dihydropteridine triphosphate + 3 H2O -> Dihydroneopterin + 2 H+ + 3 Phosphate  (cytosol)
   Genes: ECPGAH_01536 or ECPGAH_01646
   KEGG R04620; MetaNetX MNXR139295

2. Folate reductase, EC 1.5.1.3
   Folate + Nicotinamide adenine dinucleotide phosphate - reduced + H+ -> 7,8-Dihydrofolate + Nicotinamide adenine dinucleotide phosphate  (cytosol)
   Genes: ECPGAH_03713
   Rhea 31103, 31104; KEGG R02236; MetaNetX MNXR97400

3. Glycolaldehyde dehydrogenase, EC 1.2.1.21
   Glycolaldehyde + H2O + Nicotinamide adenine dinucleotide -> Glycolate + 2 H+ + Nicotinamide adenine dinucleotide - reduced  (cytosol)
   Genes: ECPGAH_00650 or ECPGAH_02976 or ECPGAH_04851 or ECPGAH_05442
   Rhea 20001, 20002; KEGG R01333; MetaNetX MNXR100060

4. 2-amino-4-hydroxy-6-hydroxymethyldihydropteridine diphosphokinase
   2 Amino 4 hydroxy 6 hydroxymethyl 7 8 dihydropteridine + ATP -> 2 Amino 4 hydroxy 6 hydroxymethyl 7 8 dihydropteridine diphosphate + AMP + H+  (cytosol)
   Genes: ECPGAH_04078
   MetaNetX MNXR138523

5. Dihydropteroate synthase, EC 2.5.1.15
   2 Amino 4 hydroxy 6 hydroxymethyl 7 8 dihydropteridine diphosphate + 4-Aminobenzoate -> Dihydropteroate + Diphosphate  (cytosol)
   Genes: ECPGAH_04080
   MetaNetX MNXR143108

6. Aminomethyltransferase, EC 2.1.2.10
   5-Formyltetrahydrofolate + H+ -> H2O + 5,10-Methenyltetrahydrofolate  (cytosol)
   Genes: ECPGAH_02829 or ECPGAH_03879
   Rhea 34767, 34768; KEGG R02300; MetaNetX MNXR99614

7. Methenyltetrahydrofolate cyclohydrolase, EC 1.5.1.15, 3.5.4.9
   H2O + 5,10-Methenyltetrahydrofolate <-> 10-Formyltetrahydrofolate + H+  (cytosol)
   Genes: ECPGAH_01045 or ECPGAH_03196
   Rhea 23700, 23701; KEGG R01655; MetaNetX MNXR101748

8. Formyltetrahydrofolate deformylase, EC 3.5.1.10
   10-Formyltetrahydrofolate + H2O -> Formate + H+ + 5,6,7,8-Tetrahydrofolate  (cytosol)
   Genes: ECPGAH_01876 or ECPGAH_03797 or ECPGAH_05703
   Rhea 19833, 19834; KEGG R00944; MetaNetX MNXR99669

9. Formate-tetrahydrofolate ligase, EC 6.3.4.3
   ATP + Formate + 5,6,7,8-Tetrahydrofolate -> 10-Formyltetrahydrofolate + ADP + Phosphate  (cytosol)
   Genes: ECPGAH_03196
   Rhea 20221, 20222; KEGG R00943; MetaNetX MNXR99672

10. Glycine Cleavage System, EC 1.4.4.2, 1.8.1.4, 2.1.2.10
   Glycine + Nicotinamide adenine dinucleotide + 5,6,7,8-Tetrahydrofolate -> CO2 + 5,10-Methylenetetrahydrofolate + Nicotinamide adenine dinucleotide - reduced + Ammonium  (cytosol)
   Genes: ECPGAH_03877 or (ECPGAH_01963 and ECPGAH_02509) or (ECPGAH_03877 and ECPGAH_03878) or (ECPGAH_03877 and ECPGAH_03878 and ECPGAH_03879)
   Rhea 27758, 27759; KEGG R01221; MetaNetX MNXR100330

11. Methylenetetrahydrofolate dehydrogenase (NADP), EC 1.5.1.5
   5,10-Methylenetetrahydrofolate + Nicotinamide adenine dinucleotide phosphate <-> 5,10-Methenyltetrahydrofolate + Nicotinamide adenine dinucleotide phosphate - reduced  (cytosol)
   Genes: ECPGAH_01045
   Rhea 22812, 22813; KEGG R01220; MetaNetX MNXR101749

12. Tetrahydrofolate aminomethyltransferase, EC 2.1.2.10
   H2O + 5,10-Methenyltetrahydrofolate -> 5-Formyltetrahydrofolate + H+  (cytosol)
   Genes: ECPGAH_00228
   Rhea 34767, 34768; KEGG R02300; MetaNetX MNXR99614

13. 5 formethyltetrahydrofolate cyclo ligase, EC 6.3.3.2
   5-Formyltetrahydrofolate + ATP -> ADP + 5,10-Methenyltetrahydrofolate + Phosphate  (cytosol)
   Genes: ECPGAH_02829
   Rhea 10488, 10489; KEGG R02301; MetaNetX MNXR99668

14. Methylenetetrahydrofolate dehydrogenase  NAD, EC 1.5.1.15
   5,10-Methylenetetrahydrofolate + Nicotinamide adenine dinucleotide -> 5,10-Methenyltetrahydrofolate + Nicotinamide adenine dinucleotide - reduced  (cytosol)
   Genes: ECPGAH_00183
   Rhea 22892, 22893; KEGG R01218; MetaNetX MNXR101750

15. 5,10-methylenetetrahydrofolate reductase (NADH), EC 1.5.1.20
   2 H+ + 5,10-Methylenetetrahydrofolate + Nicotinamide adenine dinucleotide - reduced -> 5-Methyltetrahydrofolate + Nicotinamide adenine dinucleotide  (cytosol)
   Genes: ECPGAH_03629
   Rhea 19821, 19822; KEGG R07168; MetaNetX MNXR101751